The Consensus Genome-Scale Metabolic Model of Yeast (hongzhonglu/digital_cell_course): Transport [c, n]
Organism: Saccharomyces cerevisiae S288C
49 reactions.

- myo-inositol 1,3,4,5,6-pentakisphosphate [cytoplasm] <-> myo-inositol 1,3,4,5,6-pentakisphosphate [nucleus]. 1D-myo-inositol 1,3,4,5,6-pentakisphosphate diffusion, no gene assigned.
- 2-oxoglutarate [cytoplasm] <-> 2-oxoglutarate [nucleus]. 2-oxoglutarate transport, no gene assigned.
- acetate [cytoplasm] <-> acetate [nucleus]. acetate transport, no gene assigned.
- acetyl-CoA [cytoplasm] <-> acetyl-CoA [nucleus]. acetyl-CoA transport, no gene assigned.
- ADP [cytoplasm] <-> ADP [nucleus]. ADP transport, no gene assigned.
- AMP [nucleus] <-> AMP [cytoplasm]. AMP transport, no gene assigned.
- ATP [cytoplasm] <-> ATP [nucleus]. ATP diffusion, no gene assigned.
- bicarbonate [cytoplasm] <-> bicarbonate [nucleus]. bicarbonate transport, no gene assigned.
- CDP [cytoplasm] <-> CDP [nucleus]. CDP transport, no gene assigned.
- CO2 [nucleus] <-> CO2 [cytoplasm]. CO2 transport, no gene assigned.
- CoA [cytoplasm] <-> CoA [nucleus]. coenzyme A transport, no gene assigned.
- dADP [cytoplasm] <-> dADP [nucleus]. dADP transport, no gene assigned.
- dCDP [cytoplasm] <-> dCDP [nucleus]. dCDP transport, no gene assigned.
- deamido-NAD(+) [cytoplasm] <-> deamido-NAD(+) [nucleus]. deamino-NAD+ diffusion, no gene assigned.
- dGDP [cytoplasm] <-> dGDP [nucleus]. dGDP transport, no gene assigned.
- dUDP [cytoplasm] <-> dUDP [nucleus]. dUDP diffusion, no gene assigned.
- dUMP [cytoplasm] <-> dUMP [nucleus]. dUMP transport, no gene assigned.
- GDP [cytoplasm] <-> GDP [nucleus]. GDP transport, no gene assigned.
- H+ [cytoplasm] <-> H+ [nucleus]. H+ diffusion, no gene assigned.
- hydrogen peroxide [cytoplasm] <-> hydrogen peroxide [nucleus]. hydrogen peroxide transport, no gene assigned.
- myo-inositol hexakisphosphate [cytoplasm] <-> myo-inositol hexakisphosphate [nucleus]. inositol hexakisphosphate transport, no gene assigned.
- L-glutamate [cytoplasm] <-> L-glutamate [nucleus]. L-glutamate transport, no gene assigned.
- L-glutamine [cytoplasm] <-> L-glutamine [nucleus]. L-glutamine transport, no gene assigned.
- nicotinamide [cytoplasm] <-> nicotinamide [nucleus]. nicotinamide diffusion, no gene assigned.
- NMN [cytoplasm] <-> NMN [nucleus]. NMN transport, no gene assigned.
- UMP [cytoplasm] <-> UMP [nucleus]. UMP transport, no gene assigned.
- H2O [cytoplasm] <-> H2O [nucleus]. water diffusion, no gene assigned.
- 1-phosphatidyl-1D-myo-inositol 4,5-bisphosphate (1-16:0, 2-16:1) [nucleus] <-> 1-phosphatidyl-1D-myo-inositol 4,5-bisphosphate (1-16:0, 2-16:1) [cytoplasm]. 1-phosphatidyl-1D-myo-inositol 4,5-bisphosphate (1-16:0, 2-16:1) transport, nucleus-cytoplasm, no gene assigned.
- 1-phosphatidyl-1D-myo-inositol 4,5-bisphosphate (1-16:1, 2-16:1) [nucleus] <-> 1-phosphatidyl-1D-myo-inositol 4,5-bisphosphate (1-16:1, 2-16:1) [cytoplasm]. 1-phosphatidyl-1D-myo-inositol 4,5-bisphosphate (1-16:1, 2-16:1) transport, nucleus-cytoplasm, no gene assigned.
- 1-phosphatidyl-1D-myo-inositol 4,5-bisphosphate (1-18:0, 2-16:1) [nucleus] <-> 1-phosphatidyl-1D-myo-inositol 4,5-bisphosphate (1-18:0, 2-16:1) [cytoplasm]. 1-phosphatidyl-1D-myo-inositol 4,5-bisphosphate (1-18:0, 2-16:1) transport, nucleus-cytoplasm, no gene assigned.
- 1-phosphatidyl-1D-myo-inositol 4,5-bisphosphate (1-18:1, 2-16:1) [nucleus] <-> 1-phosphatidyl-1D-myo-inositol 4,5-bisphosphate (1-18:1, 2-16:1) [cytoplasm]. 1-phosphatidyl-1D-myo-inositol 4,5-bisphosphate (1-18:1, 2-16:1) transport, nucleus-cytoplasm, no gene assigned.
- 1-phosphatidyl-1D-myo-inositol 4,5-bisphosphate (1-16:0, 2-18:1) [nucleus] <-> 1-phosphatidyl-1D-myo-inositol 4,5-bisphosphate (1-16:0, 2-18:1) [cytoplasm]. 1-phosphatidyl-1D-myo-inositol 4,5-bisphosphate (1-16:0, 2-18:1) transport, nucleus-cytoplasm, no gene assigned.
- 1-phosphatidyl-1D-myo-inositol 4,5-bisphosphate (1-16:1, 2-18:1) [nucleus] <-> 1-phosphatidyl-1D-myo-inositol 4,5-bisphosphate (1-16:1, 2-18:1) [cytoplasm]. 1-phosphatidyl-1D-myo-inositol 4,5-bisphosphate (1-16:1, 2-18:1) transport, nucleus-cytoplasm, no gene assigned.
- 1-phosphatidyl-1D-myo-inositol 4,5-bisphosphate (1-18:0, 2-18:1) [nucleus] <-> 1-phosphatidyl-1D-myo-inositol 4,5-bisphosphate (1-18:0, 2-18:1) [cytoplasm]. 1-phosphatidyl-1D-myo-inositol 4,5-bisphosphate (1-18:0, 2-18:1) transport, nucleus-cytoplasm, no gene assigned.
- 1-phosphatidyl-1D-myo-inositol 4,5-bisphosphate (1-18:1, 2-18:1) [nucleus] <-> 1-phosphatidyl-1D-myo-inositol 4,5-bisphosphate (1-18:1, 2-18:1) [cytoplasm]. 1-phosphatidyl-1D-myo-inositol 4,5-bisphosphate (1-18:1, 2-18:1) transport, nucleus-cytoplasm, no gene assigned.
- diglyceride (1-16:0, 2-16:1) [nucleus] <-> diglyceride (1-16:0, 2-16:1) [cytoplasm]. diglyceride (1-16:0, 2-16:1) transport, nucleus-cytoplasm, no gene assigned.
- diglyceride (1-16:1, 2-16:1) [nucleus] <-> diglyceride (1-16:1, 2-16:1) [cytoplasm]. diglyceride (1-16:1, 2-16:1) transport, nucleus-cytoplasm, no gene assigned.
- diglyceride (1-18:0, 2-16:1) [nucleus] <-> diglyceride (1-18:0, 2-16:1) [cytoplasm]. diglyceride (1-18:0, 2-16:1) transport, nucleus-cytoplasm, no gene assigned.
- diglyceride (1-18:1, 2-16:1) [nucleus] <-> diglyceride (1-18:1, 2-16:1) [cytoplasm]. diglyceride (1-18:1, 2-16:1) transport, nucleus-cytoplasm, no gene assigned.
- diglyceride (1-16:0, 2-18:1) [nucleus] <-> diglyceride (1-16:0, 2-18:1) [cytoplasm]. diglyceride (1-16:0, 2-18:1) transport, nucleus-cytoplasm, no gene assigned.
- diglyceride (1-16:1, 2-18:1) [nucleus] <-> diglyceride (1-16:1, 2-18:1) [cytoplasm]. diglyceride (1-16:1, 2-18:1) transport, nucleus-cytoplasm, no gene assigned.
- diglyceride (1-18:0, 2-18:1) [nucleus] <-> diglyceride (1-18:0, 2-18:1) [cytoplasm]. diglyceride (1-18:0, 2-18:1) transport, nucleus-cytoplasm, no gene assigned.
- diglyceride (1-18:1, 2-18:1) [nucleus] <-> diglyceride (1-18:1, 2-18:1) [cytoplasm]. diglyceride (1-18:1, 2-18:1) transport, nucleus-cytoplasm, no gene assigned.
- ADP-ribose [cytoplasm] <-> ADP-ribose [nucleus]. ADP-ribose transport, no gene assigned. added after Gapfilling (PR #185); unknown transporter
- UDP [cytoplasm] <-> UDP [nucleus]. UDP transport, no gene assigned. added after Gapfilling (PR #185); unknown transporter
- TRX1 disulphide [cytoplasm] <-> TRX1 disulphide [nucleus]. TRX1 disulphide transport, no gene assigned. added after Gapfilling (PR #185); seed:rxn13406; unknown transporter
- (R)-acetoin [cytoplasm] + H+ [cytoplasm] <-> H+ [nucleus] + (R)-acetoin [nucleus]. (R)-acetoin transport, no gene assigned. added after Gapfilling (PR #185); unknown transporter
- S-adenosyl-L-methionine [cytoplasm] <-> S-adenosyl-L-methionine [nucleus]. S-adenosyl-L-methionine transport, no gene assigned. added after Gapfilling (PR #185); seed:rxn09784;unknown transporter
- H+ [cytoplasm] + polyphosphate [cytoplasm] <-> H+ [nucleus] + polyphosphate [nucleus]. polyphosphate transport, c-n, no gene assigned. Volatile esters and polyphosphate curation (PR #337)